Degradation of aromatic compounds - Thiocapsa sp. M50B4
KEGG pathway thim01220
Organism: Thiocapsa sp. M50B4 (Prokaryotes > Bacteria > other Gammaproteobacteria > Thiocapsa)
Derived from the reference map by orthology, which does not show that the pathway is active here.
Class: Pathway map

Reactions:
  2-Hydroxymuconate <=> gamma-Oxalocrotonate (R03966, EC 5.3.2.6). Catalysed by 4-oxalocrotonate tautomerase: KFB96_00020.
  4-Hydroxy-2-oxopentanoate => Pyruvate + Acetaldehyde. Acetaldehyde + Pyruvate <=> 4-Hydroxy-2-oxopentanoate (R00750, EC 4.1.3.39). Catalysed by 4-hydroxy 2-oxovalerate aldolase: KFB96_11520.
  2-Hydroxy-5-methyl-cis,cis-muconate <=> 2-Oxo-5-methyl-cis-muconate (R05389, EC 5.3.2.6). Catalysed by 4-oxalocrotonate tautomerase: KFB96_00020.
  trans-Cinnamate => cis-3-(3-Carboxyethenyl)-3,5-cyclohexadiene-1,2-diol. trans-Cinnamate + Oxygen + NADH + H+ <=> cis-3-(3-Carboxyethenyl)-3,5-cyclohexadiene-1,2-diol + NAD+ (R06783, EC 1.14.12.19). Catalysed by 3-phenylpropionate/trans-cinnamate dioxygenase ferredoxin component: KFB96_22360.
  3-Carboxy-cis,cis-muconate => 2-Carboxy-2,5-dihydro-5-oxofuran-2-acetate. 2-Carboxy-2,5-dihydro-5-oxofuran-2-acetate <=> 3-Carboxy-cis,cis-muconate (R03307, EC 5.5.1.2). Catalysed by 3-carboxy-cis,cis-muconate cycloisomerase: KFB96_06590.
  Phenol => 4-Hydroxybenzoate. 4-Hydroxybenzoate <=> Phenol + CO2 (R01238, EC 4.1.1.61). Catalysed by flavin prenyltransferase: KFB96_23760.
  Phenylpropanoate => cis-3-(Carboxy-ethyl)-3,5-cyclo-hexadiene-1,2-diol. Phenylpropanoate + Oxygen + NADH + H+ <=> cis-3-(Carboxy-ethyl)-3,5-cyclo-hexadiene-1,2-diol + NAD+ (R06782, EC 1.14.12.19). Catalysed by 3-phenylpropionate/trans-cinnamate dioxygenase ferredoxin component: KFB96_22360.
